Butanoate metabolism in Novosphingobium aromaticivorans (strain DSM 12444)
Subsystem of Path2Models BMID000000140503, a genome-scale metabolic model of Novosphingobium aromaticivorans (strain DSM 12444). It holds 29 reactions and 73 genes.
The model assigns no subsystems; reactions are grouped by the KEGG pathway of their KEGG reaction, so a group may be only a fragment of its pathway. Arrows are two-way because the pipeline did not curate directions.

1. (S)-3-Hydroxybutanoyl-CoA hydro-lyase (MNXR1863_i), EC 4.2.1.-, 4.2.1.116, 4.2.1.17, 4.2.1.55
   H2O + crotonoyl-CoA(4-) ⇌ (S)-3-hydroxybutanoyl-CoA(4-)  (intracellular)
   Genes: Saro_0859 or Saro_1283 or Saro_1417 or Saro_3753 or Saro_3755 or MetaCyc_GHBU_3458_MONOMER or MetaCyc_GHBU_3468_MONOMER or MetaCyc_GHBU_3703_MONOMER or MetaCyc_GHBU_3766_MONOMER or MetaCyc_GHBU_518_MONOMER or MetaCyc_GHBU_525_MONOMER or MetaCyc_GHBU_871_MONOMER or MetaCyc_GHBU_1488_MONOMER

2. (S)-3-Hydroxybutanoyl-CoA:NADP+ oxidoreductase (MNXR5688_i), EC 1.1.1.157, 1.1.1.35
   H(+) + acetoacetyl-CoA(4-) + NADPH ⇌ (S)-3-hydroxybutanoyl-CoA(4-) + NADP(+)  (intracellular)
   Genes: Saro_0554

3. (S)-3-Hydroxybutanoyl-CoA:NAD+ oxidoreductase (MNXR2899_i), EC 1.1.1.157, 1.1.1.211, 1.1.1.35
   H(+) + NADH(2-) + acetoacetyl-CoA(4-) ⇌ (S)-3-hydroxybutanoyl-CoA(4-) + NAD(+)  (intracellular)
   Genes: Saro_0554

4. (R)-3-Hydroxybutanoate:NAD+ oxidoreductase (MNXR943_i), EC 1.1.1.30
   (R)-3-hydroxybutanoate + NAD(+) ⇌ H(+) + NADH(2-) + acetoacetate  (intracellular)
   Genes: Saro_1750

5. (S)-3-hydroxy-3-methylglutaryl-CoA acetoacetate-lyase (acetyl-CoA-forming) (MNXR2984_i), EC 4.1.3.4
   acetoacetate + acetyl-CoA(4-) ⇌ (3S)-3-hydroxy-3-methylglutaryl-CoA(5-)  (intracellular)
   Genes: Saro_0177 or MetaCyc_GHBU_178_MONOMER

6. succinyl-CoA:acetoacetate CoA-transferase (MNXR3946_i), EC 2.8.3.5
   acetoacetate + succinyl-CoA(5-) ⇌ acetoacetyl-CoA(4-) + succinate(2-)  (intracellular)
   Genes: Saro_0566 or Saro_0568 or Saro_3823 or Saro_3824

7. Acetyl-CoA:acetyl-CoA C-acetyltransferase (MNXR341_i), EC 2.3.1.16, 2.3.1.9
   CoA + acetoacetyl-CoA(4-) ⇌ 2 acetyl-CoA(4-)  (intracellular)
   Genes: Saro_0809 or Saro_1069 or Saro_1222 or Saro_2306 or Saro_2349 or Saro_2502 or Saro_3758 or Saro_3766

8. (E)-Glutaconate CoA-transferase (MNXR59581_i), EC 2.8.3.12
   H(+) + 2-hydroxyglutarate(2-) + acetyl-CoA(4-) ⇌ acetate + 2-Hydroxyglutaryl-CoA  (intracellular)
   Genes: Saro_3751 or Saro_3752

9. Butanoyl-CoA:acetate CoA-transferase (MNXR980_i), EC 2.8.3.8
   acetyl-CoA(4-) + butyrate ⇌ butanoyl-CoA + acetate  (intracellular)
   Genes: MetaCyc_GHBU_3835_MONOMER or MetaCyc_GHBU_573_MONOMER

10. Butanoyl-CoA:oxygen 2-oxidoreductase (MNXR54960_i), EC 1.3.3.6, 1.3.8.1, 1.3.8.7, 1.3.99.-, 1.3.99.2, 1.3.99.3
   H(+) + crotonoyl-CoA(4-) + FADH2 ⇌ H(+) + butanoyl-CoA + FAD  (intracellular)
   Genes: Saro_1705 or Saro_2511

11. butanal:NAD+ oxidoreductase (CoA-acylating) (MNXR5687_i), EC 1.2.1.10, 1.2.1.57
   H(+) + NADH(2-) + butanoyl-CoA ⇌ butanal + CoA + NAD(+)  (intracellular)
   Genes: Saro_3688

12. R03545 (MNXR5472_i), EC 1.1.1.-
   H(+) + butanal + NADPH ⇌ butan-1-ol + NADP(+)  (intracellular)

13. R03544 (MNXR15352_i), EC 1.1.1.-
   H(+) + NADH(2-) + butanal ⇌ butan-1-ol + NAD(+)  (intracellular)

14. Succinate-semialdehyde:NAD+ oxidoreductase (MNXR4909_i), EC 1.2.1.16, 1.2.1.24
   2 H(+) + NADH(2-) + succinate(2-) ⇌ 4-oxobutanoate + H2O + NAD(+)  (intracellular)
   Genes: Saro_0797 or Saro_2603 or Saro_2936 or Saro_3872

15. (R)-Malate:NAD+ oxidoreductase (decarboxylating) (MNXR3382_i), EC 1.1.1.83
   (R)-malate(2-) + NAD(+) ⇌ NADH(2-) + CO(2) + pyruvate  (intracellular)
   Genes: Saro_2935 or Saro_3895

16. pyruvate:pyruvate acetaldehydetransferase (decarboxylating) (MNXR392_i), EC 2.2.1.6, 4.1.3.18
   H(+) + 2 pyruvate ⇌ CO(2) + 2-acetyllactate  (intracellular)
   Genes: Saro_2261 or Saro_2262 or Saro_2379 or MetaCyc_GHBU_2421_MONOMER or MetaCyc_GHBU_2301_MONOMER or MetaCyc_GHBU_2302_MONOMER

17. pyruvate:ferredoxin 2-oxidoreductase (CoA-acetylating) (MNXR56605_i), EC 1.2.7.-, 1.2.7.1
   H(+) + CO(2) + reduced ferredoxin + acetyl-CoA(4-) ⇌ CoA + oxidized ferredoxin + pyruvate  (intracellular)
   Genes: Saro_1178 or Saro_1908 or Saro_1909 or Saro_1945 or Saro_1946 or Saro_3558 or Saro_3559 or Saro_3560 or Saro_3741

18. 4-aminobutyrate transaminase (pyruvate dependent) (MNXR22781_i), EC 2.6.1.-, 2.6.1.96
   4-oxobutanoate + L-alanine zwitterion ⇌ 4-aminobutanoate + pyruvate  (intracellular)
   Genes: Saro_2602

19. 4-aminobutanoate:2-oxoglutarate aminotransferase (MNXR30569_i), EC 2.6.1.19
   4-oxobutanoate + L-glutamate ⇌ 4-aminobutanoate + 2-oxoglutarate  (intracellular)
   Genes: Saro_2602 or MetaCyc_GHBU_2648_MONOMER

20. Acetyl-CoA:formate C-acetyltransferase (MNXR4175_i), EC 1.97.1.4, 2.3.1.54
   CoA + pyruvate ⇌ acetyl-CoA(4-) + formate  (intracellular)
   Genes: Saro_1178 or Saro_1908 or Saro_1909 or Saro_1945 or Saro_1946 or Saro_3558 or Saro_3559 or Saro_3560 or Saro_3741

21. Butanoyl-CoA:(acceptor) 2,3-oxidoreductase (MNXR410_i), EC 1.3.1.44, 1.3.8.1, 1.3.99.2
   H(+) + NADH(2-) + crotonoyl-CoA(4-) ⇌ butanoyl-CoA + NAD(+)  (intracellular)
   Genes: Saro_1705 or Saro_2511

22. butanal:NADP+ oxidoreductase (CoA-acylating) (MNXR6304_i), EC 1.2.1.10, 1.2.1.57
   H(+) + butanoyl-CoA + NADPH ⇌ butanal + CoA + NADP(+)  (intracellular)

23. Succinate-semialdehyde:NADP+ oxidoreductase (MNXR4910_i), EC 1.2.1.16, 1.2.1.79
   2 H(+) + succinate(2-) + NADPH ⇌ 4-oxobutanoate + H2O + NADP(+)  (intracellular)
   Genes: Saro_0797 or Saro_2603 or Saro_2936 or Saro_3872 or MetaCyc_GHBU_807_MONOMER or MetaCyc_GHBU_2649_MONOMER or MetaCyc_GHBU_3002_MONOMER or MetaCyc_GHBU_3883_MONOMER

24. (R)-3-Hydroxybutanoyl-CoA:NADP+ oxidoreductase (MNXR11014_i), EC 1.1.1.36
   H(+) + acetoacetyl-CoA(4-) + NADPH ⇌ (R)-3-hydroxybutanoyl-CoA(4-) + NADP(+)  (intracellular)
   Genes: Saro_3212

25. R04254 (MNXR36007_i), EC 2.3.1.-
   CoA + poly(3-hydroxybutyrate) ⇌ (R)-3-hydroxybutanoyl-CoA(4-)  (intracellular)
   Genes: Saro_0500 or Saro_3551

26. (3R)-3-Hydroxybutanoyl-CoA hydro-lyase (MNXR154_i), EC 1.1.1.36, 4.2.1.55
   H2O + crotonoyl-CoA(4-) ⇌ (R)-3-hydroxybutanoyl-CoA(4-)  (intracellular)
   Genes: MetaCyc_GHBU_872_MONOMER

27. butanoyl-CoA:NADP+ 2,3-oxidoreductase (MNXR9231_i), EC 1.3.1.86
   H(+) + crotonoyl-CoA(4-) + NADPH ⇌ butanoyl-CoA + NADP(+)  (intracellular)
   Genes: MetaCyc_GHBU_870_MONOMER

28. Succinate:ubiquinone oxidoreductase (MNXR35686_i), EC 1.3.5.1
   succinate(2-) + Ubiquinone ⇌ Ubiquinol + fumarate(2-)  (intracellular)
   Genes: Saro_1744 or Saro_1745 or Saro_1746 or Saro_2322

29. R05118 (MNXR36153_i), EC 3.1.1.75
   (R)-3-[(R)-3-hydroxybutanoyloxy]butanoate + Poly[(R)-3-hydroxybutanoate]x ⇌ H2O + poly(3-hydroxybutyrate)  (intracellular)
   Genes: Saro_3182